Pyrimidine metabolism in Clostridioides difficile R20291
Subsystem of Clostridium difficile R20291 (klfurtado/2024_Cdiff_Mucus_Paper), a genome-scale metabolic model of Clostridioides difficile R20291. It holds 12 reactions and 14 genes.
The model file names no subsystems; reactions are grouped by the subsystem or pathway that their identifiers have in BiGG, VMH, KEGG or MetaCyc, so a group may be only a fragment of its pathway.

reaction | equation | compartment | EC | gene rule | PMID
(S)-Dihydroorotate amidohydrolase | H+ + N-Carbamoyl-L-aspartate => H2O + S-Dihydroorotate | cytosol | 3.5.2.3 | 645463.3.peg.1456 | -
Fumarate dependent DHORD | 2 H+ + Fumarate + S-Dihydroorotate <=> Succinate + Orotate | cytosol | 1.3.98.1 | - | -
Orotidine-5'-phosphate:diphosphate phospho-alpha-D-ribosyl-transferase | PRPP + Orotate => PPi + H+ + Orotidylic acid | cytosol | 2.4.2.10 | 645463.3.peg.201 or 645463.3.peg.231 | -
orotidine-5'-phosphate carboxy-lyase (UMP-forming) | H+ + Orotidylic acid => CO2 + UMP | cytosol | 4.1.1.23 | 645463.3.peg.3636 | -
UTP:ammonia ligase(ADP-forming) | ATP + NH3 + UTP => ADP + Phosphate + CTP + 2 H+ | cytosol | 6.3.4.2 | 645463.3.peg.1792 | -
CTP diphosphohydrolase (diphosphate-forming) | PPi + CMP + 2 H+ => H2O + CTP | cytosol | 3.6.1.-, 3.6.1.65, 3.6.1.8 | - | -
2'-Deoxyuridine 5'-triphosphate:oxydized-thioredoxin 2'-oxidoreductase | UTP + trdrd => H2O + dUTP + trdox | cytosol | 1.17.4.2 | 645463.3.peg.120 | -
dUTP nucleotidohydrolase | H2O + dUTP => PPi + 2 H+ + dUMP | cytosol | 3.6.1.19, 3.6.1.23 | 645463.3.peg.2447 | -
dCTP aminohydrolase (dUMP-forming) | PPi + NH3 + H+ + dUMP => 2 H2O + dCTP | cytosol | 3.5.4.30 | 645463.3.peg.2486 or 645463.3.peg.769 | -
5,10-Methylenetetrahydrofolate:dUMP C-methyltransferase | 5-10-Methylenetetrahydrofolate + dUMP => dTMP + Dihydrofolate | cytosol | 2.1.1.45 | 645463.3.peg.57 | -
ATP:dTMP phosphotransferase | ATP + H+ + dTMP => ADP + dTDP | cytosol | 2.7.4.12, 2.7.4.13, 2.7.4.9 | 645463.3.peg.3591 | -
NADPH:oxidized-thioredoxin oxidoreductase | NADPH + H+ + trdox => NADP + trdrd | cytosol | 1.6.4.5, 1.8.1.9 | 645463.3.peg.1694 or 645463.3.peg.2167 or 645463.3.peg.2391 | -